One subsystem of AGORA2 Lactobacillus brevis ATCC 367, a genome-scale metabolic model of Lactobacillus brevis ATCC 367, version 2.01: 6 reactions and 6 genes.
Reactions are grouped by the subsystem they have in other AGORA2 strains.

- H2O + Lactose => D-Galactose + D-glucose in the cytoplasm. b-galactosidase (EC 3.2.1.23), encoded by 387344.13.peg.2149 and 387344.13.peg.2150. MetaNetX MNXR93705.
- ATP + D-Galactose => ADP + D-galactopyranose 1-phosphate + H+ in the cytoplasm. Galactokinase (EC 2.7.1.6), encoded by 387344.13.peg.1798. MetaNetX MNXR32659.
- D-galactopyranose 1-phosphate + H+ + UTP <=> Diphosphate + UDP-D-galactose(2-) in the cytoplasm. Galactose-1-Phosphate Uridylyltransferase (EC 2.7.7.10, 2.7.7.64), encoded by 387344.13.peg.1796. Rhea 14212; KEGG R00502; MetaNetX MNXR100014.
- UDPglucose <=> UDP-D-galactose(2-) in the cytoplasm. UDPglucose 4-Epimerase (EC 5.1.3.2), encoded by 387344.13.peg.1797. KEGG R00291; MetaNetX MNXR105057.
- D-galactopyranose 1-phosphate + UDPglucose <=> D-Glucose 1-phosphate + UDP-D-galactose(2-) in the cytoplasm. UDPglucose-Hexose-1-Phosphate Uridylyltransferase (EC 2.7.7.12), no gene assigned. KEGG R00955; MetaNetX MNXR105090.
- D-Glucose 1-phosphate + H+ + UTP <=> Diphosphate + UDPglucose in the cytoplasm. UTP-Glucose-1-Phosphate Uridylyltransferase (EC 2.7.7.9), encoded by 387344.13.peg.624. MetaNetX MNXR69105.

Genes: 387344.13.peg.1798, 387344.13.peg.1796, 387344.13.peg.624, 387344.13.peg.2149, 387344.13.peg.2150, 387344.13.peg.1797

Subsystem: Galactose metabolism